Exchange/demand reaction in Streptococcus agalactiae GB00922
Subsystem of AGORA2 Streptococcus agalactiae GB00922, a genome-scale metabolic model of Streptococcus agalactiae GB00922, version 2.01. It holds 475 reactions and 123 genes.

reaction | equation | compartment | EC | gene rule | PMID
DM_atp_c_: Demand for ATP, Cytosolic | ATP + Water -> ADP + proton + hydrogenphosphate | cytosol | - | - | -
dreplication: DNA replication | -> DNA replication | cytosol | - | unknown gene and SAG0359_RS117150 and (WP_001152978.1 or SAG0359_RS116160) and SAG0359_RS118035 and SAG0359_RS114975 and (WP_000246600.1 or SAG0359_RS115860) and (WP_000734875.1 or WP_000196860.1 or SAG0359_RS113165) and (gyrB or QOR44_RS03030 or SAG0359_RS114470) and (SAG0359_RS119890 or dnaA) and SAG0359_RS116845 and SAG0359_RS116555 and unknown gene and SAG0359_RS113790 and SAG0359_RS119070 and (SAG0359_RS112490 or SAG0359_RS116255) and SAG0359_RS115070 and (WP_000351874.1 or SAG0359_RS113885) and SAG0359_RS111160 and SAG0359_RS114980 and SAG0359_RS119885 and (WP_000221690.1 or SAG0359_RS113880) and SAG0359_RS114005 and SAG0359_RS116650 | -
pbiosynthesis: Protein biosynthesis | -> Protein biosynthesis | cytosol | - | SAG0359_RS117745 and SAG0359_RS116735 and SAG0359_RS119280 and SAG0359_RS116450 and SAG0359_RS118555 and SAG0359_RS118635 and SAG0359_RS120295 and SAG0359_RS119695 and SAG0359_RS120290 and SAG0359_RS118600 and SAG0359_RS113175 and SAG0359_RS118655 and SAG0359_RS119435 and SAG0359_RS118675 and SAG0359_RS120315 and SAG0359_RS111440 and SAG0359_RS111435 and SAG0359_RS118670 and (SAG0359_RS118620 or SAG0359_RS111360) and SAG0359_RS112820 and SAG0359_RS118565 and SAG0359_RS118665 and SAG0359_RS114225 and SAG0359_RS118590 and SAG0359_RS113565 and SAG0359_RS119690 and SAG0359_RS121180 and SAG0359_RS118630 and SAG0359_RS114445 and SAG0359_RS112550 and SAG0359_RS116210 and SAG0359_RS118645 and SAG0359_RS117940 and SAG0359_RS118625 and SAG0359_RS120085 and SAG0359_RS116460 and SAG0359_RS118570 and SAG0359_RS120660 and SAG0359_RS118610 and SAG0359_RS118685 and SAG0359_RS118595 and SAG0359_RS117215 and SAG0359_RS119945 and SAG0359_RS120285 and SAG0359_RS119290 and SAG0359_RS113720 and unknown gene and SAG0359_RS118650 and SAG0359_RS119630 and SAG0359_RS120585 and SAG0359_RS118690 and SAG0359_RS119655 and SAG0359_RS118140 and (fmt or SAG0359_RS119065) and SAG0359_RS120100 and SAG0359_RS111555 and SAG0359_RS111740 and SAG0359_RS112870 and SAG0359_RS118660 and SAG0359_RS114230 and SAG0359_RS118615 and SAG0359_RS118605 and SAG0359_RS112420 and SAG0359_RS118215 and SAG0359_RS112940 and SAG0359_RS114220 and SAG0359_RS118680 and SAG0359_RS01000000121485 and SAG0359_RS119830 and SAG0359_RS118185 and SAG0359_RS112945 and SAG0359_RS112545 and SAG0359_RS117025 and SAG0359_RS118640 and SAG0359_RS112880 and SAG0359_RS120280 and SAG0359_RS111165 | -
rtranscription: RNA transcription | -> RNA transcription | cytosol | - | SAG0359_RS117170 and (SAG0359_RS117155 or WP_000661525.1) and SAG0359_RS112790 and SAG0359_RS112725 and SAG0359_RS117175 and unknown genes and SAG0359_RS121295 and SAG0359_RS118560 and (WP_000754612.1 or SAG0359_RS121440) and SAG0359_RS119450 and SAG0359_RS119445 and (SAG0359_RS113160 or rpoD) | -
Boundary reactions, cytosol, leaves the system: 5-deoxyribose; 5-Methylthio-D-ribose; Hydroquinone; Sodium; Biotin; 5-Deoxyadenosine; teichuronic acid (GlcA + GalNac, 45 repeating unit).
Boundary reactions, cytosol, both ways: 4,5-dihydroxy-2,3-pentanedione; Produced biomass; Peptidoglycan polymer (n-1 subunits); Sulfur.
Boundary reactions, extracellular space, both ways: 1-hydroxy S-ibuprofen; 1-hydroxy S-ibuprofen-glucuronide; 1-OH-midazolam-glucuronide; 1-OH-midazolam; meso-2,6-Diaminoheptanedioate; 2-hydroxy-atorvastatin-acid / ortho-hydroxy-atorvastatin acid; 2-hydroxy-atorvastatin-acyl-glucuronide; 2-hydroxy-atorvastatin-lactone / ortho-hydroxy-atorvastatin lactone; 2-hydroxy-atorvastatin-lactone-glucuronide; 2-hydroxy-S-ibuprofen; 2-hydroxy S-ibuprofen-glucuronide; 2-Hydroxycarbamazepine; 2-Hydroxy Carbamazepine Glucuronide; 2-Hydroxymetronidazole; 2-Hydroxymetronidazole Glucuronide; 3-hydroxy S-ibuprofen; 3-hydroxy S-ibuprofen-glucuronide; 3-methoxy-acetaminophen; 3-Hydroxycarbamazepine; 3-Hydroxy Carbamazepine Glucuronide; 3-Hydroxydesloratadine; 3-Hydroxydesloratadine Glucuronide; 3-Hydroxy N-Desethylamiodarone (3-Hydroxy_MDEA) (M8); 3-Hydroxy N-Desethylamiodarone Glucuronide (3-Hydroxy_MDEA_Glc) (M15); 3-Hydroxymorphinan; 3-Hydroxymorphinan O-Glucuronide; 4-Amino-5-hydroxymethyl-2-methylpyrimidine; 4-Dehydroxytempol; 4-Dehydroxytempol 1-O-Glucuronide; 4-OH-midazolam-glucuronide; 4-Hydroxydiclofenac; 4-Hydroxydiclofenac Glucuronide; 4-Hydroxybenzyl Ketoprofen; 4-Hydroxybenzyl Ketoprofen Glucuronide; 4-Hydroxy Levamisole (M1); 4-Hydroxy Levamisole Glucuronide; 4-Hydroxymethamphetamine; 4-Hydroxymethamphetamine Glucuronide; 4-Hydroxypropanolol; 4-Hydroxypropranolol Glucuronide; 4-Hydroxytriazolam; 4-Hydroxy Triazolam Glucuronide; 4-Hydroxyvoriconazole; 4-Hydroxyvoriconazole Glucuronide; 4-OH-midazolam; 5-Hydroxy-Sulfapyridine; 5-Hydroxy-Sulfapyridine-O-Glucuronide; 5-hydroxy-fluvastatin; 5-hydroxy-fluvastatin-glucuronide; 6-beta-OH-gliclazide; 6-beta-OH-gliclazide-glucuronide; 6-hydroxy-fluvastatin; 6-hydroxy-fluvastatin-glucuronide; 7-Aminoclonazepam; 7-beta-OH-gliclazide; 7-beta-OH-gliclazide-glucuronide; 7-hydroxy-Efavirenz; 7-hydroxy-Efavirenz Glucuronide; 8,14-Dihydroxyefavirenz; 8,14-Dihydroxyefavirenz Glucuronide; 8-hydroxy-Efavirenz; 8-hydroxy-Efavirenz Glucuronide; chenodeoxycholate; N-Hydroxylated Phenacetin; N-Hydroxylated Phenacetin Glucuronide; R-6-Hydroxywarfarin; R-6-Hydroxywarfarin Glucuronate; R-7-Hydroxywarfarin; R-7-Hydroxy Warfarin Glucuronate; R-8-Hydroxywarfarin; R-8-Hydroxywarfarin Glucuronate; S-4-Hydroxywarfarin; S-4-Hydroxywarfarin Glucuronate; S-6-Hydroxywarfarin; S-6-Hydroxywarfarin Glucuronate; Acetate; Acetyl 4-Aminobenzoylglycine; Acetyl 4-Aminobenzoylglycine Glucuronide; Acetaldehyde; N-acetyl-D-glucosamine; acetaminophen/ paracetamol; Acetaminophen Glucuronide; Acetaminophen glucuronide; N-acetylneuraminate; (R)-Acetoin; Adenine; Adenosylcobalamin; L-alanine; L-alanyl-L-aspartate; L-alanyl-L-glutamine; L-alanyl-L-glutamate; L-alanylglycine; L-alanyl-L-histidine; L-alanyl-L-leucine; L-alanyl-L-threonine; 4-Hydroxyalprazolam; 4-Hydroxyalprazolam Glucuronide; Alpha-Hydroxyalprazolam; Alpha-Hydroxyalprazolam Glucuronide; Desmethylalfentanil (AM14); Desmethylalfentanil Glucuronide (AM14 Glucuronide); AM1c (cyclosporine); AM1c-glucuronide (cyclosporine); N-(4-Hydroxyphenyl)Propanamide (AM5); N-(4-Hydroxyphenyl)Propanamide Glucuronide (AM5 Glucuronide); Desmethylnoralfentanil (AM6); Desmethylnoralfentanil Glucuronide (AM6 Glucuronide); Amiodarone; Carboxylamiodarone (M12); Carboxylamiodarone Glucuronide (M19); Amiodarone Glucuronide (M16); 4-Aminobenzoylglycine; 4-Aminobenzoylglycine Glucuronide; Oxidation Product Of M3 M6; Amantadine M6 Glucuronide; 7-Amino Nitrozepam; L-arabinose; Arbutin; L-arginine; Arsenobetaine; L-asparagine; L-aspartate; atorvastatin-acid; atorvastatin-acyl-glucuronide / G2; atorvastatin-ether-glucuronide -G1; atorvastatin-lactone; atorvastatin-lactone-ether-glucuronide / G3; (Bis-(P-Hydroxyphenyl)-Pyridyl-2-Methane; Bis-(P-Hydroxy-Phenyl)-Pyridyl-2-Methane Glucuronide; BILR 355; BILR M10; BILR M12; BILR M14; BILR M15; BILR M16; BILR M7; Bosentan; Bosentan Glucuronide; Biotin; benzoate; Benzoic Acid Glucuronide; calcium(2+); S-carboxy ibuprofen; S-carboxy ibuprofen glucuronide; Carbamazepine; Carbamazepine Glucuronide; Cadmium; CD6168; CD6168 Glucuronide; cellobiose.
Boundary reactions, extracellular space, both ways: L-cysteinylglycine; Chloramphenicol; Chloramphenicol 3-Glucuronide; Choline; Cholate; Choline sulfate; Citrate; Chloride; Celecoxib; Carboxycelecoxib; Carboxycelecoxib Glucuronide; Celecoxib Glucuronide; Clopidogrel Carboxylic Acid; Clopidogrel Acyl-Beta-D-Glucuronide; Carbon dioxide; Co2+; L-Carnitine; cerivastatin-M1; cerivastatin-M23; crotonobetaine; Cu2+; cerivastatin-M1-glucuronide; cerivastatin-M23-glucuronide; L-cysteine; Clonazepam; Deaminated Amiodarone (M5); Deaminated Amiodarone Glucuronide (M14); Diclofenac; Diclofenac Acyl Glucuronide; deoxycholic acid; Di-N-Desethylamiodarone (DDEA); Di-N-Desethylamiodarone Glucuronide Conjugate (DDEA_Glc); Desmethylastemizole; Desmethylastemozole Glucuronide; Gemcitabine; 2,2-Difluorodeoxyuridine; glycochenodeoxycholate; 1,4-Dihydroxy-2-naphthoate; Diacetyl; Digoxin; Digoxin 16-Glucuronide; Deleobuvir; Deleobuvir Glucuronide; 5-O-Desmethyl Donepezil; 6-O-Desmethyldonepezil; Donepezil Metabolite M11; Donepezil Metabolite M12; Donepezil Metabolite M13; Donepezil Metabolite M14; Donepezil Metabolite M9; Etravarine Dihydroxylated (M4, M5, M6); Etravarine Dihydroxylated Glucuronide; Dihydroxyvoriconazole; Dihydroxyvoriconazole Glucuronide; 2-deoxy-D-ribose; Dextrorphan; Dextrorphan O-Glucuronide; Efavirenz; Efavirenz Glucuronide; Eltrombopag; Eltrombopag Glucuronide (M2); Eltrombopag M3 (Glucuronide Conjugate); Eltrombopag M4 (Glucuronide Conjugate); Estradiol c; Estriol c; Estrone cytosol; Ethanol; Ezetimibe; Ezetimibe Glucuronide; Fe2+; Fe3+; Ferrichrome; Formate; D-Fructose; fluvastatin; fluvstatin-glucuronide; des-isopropyl-dihydro-fluvastatin-tetranor; des-isopropyl-dihydro-fluvastatin-tetranor-glucuronide; D-Galactose; galactitol; D-Glucosamine; gamma-butyrobetaine; glycocholate; glucuronide-conjugate of 3-methoxy-acetaminophen; D-glucose; D-glucuronate; L-glutamine; Galantamine; Galantamine Glucuronide; L-glutamate; Glycine; Glycyl-L-asparagine; Glycyl-L-aspartate; glycine betaine; Glycerol; Glycerol 3-phosphate; Gly-Cys; Glycyl-L-glutamine; Glycyl-L-glutamate; Glycylleucine; Glycyl-L-methionine; Glycylphenylalanine; Glycylproline; Glycyl-L-tyrosine; Gemfibrozil; Gemfibrozil 1-O-Beta-Glucuronide; Gemfibrozil M1 (4-Ring Hydroxylated Metabolite); Gemfibrozil M2 (Benzyl Alcohol Metabolite); Gemfibrozil M3 (Benzoic Acid Metabolite); M3 Glucuronide; M2 Glucuronide; M1 Glucuronide; glucuronide-thiomethyl-acetaminophen conjugate; proton; Water; Hydrogen sulfide; L-histidine; Hesperetin; Hesperetin 3,7-Diglucuronide; Hesperetin 3-O-Glucuronide (Aglycone Of Hesperidin); Hesperetin 3-O-Sulfate; Hesperetin 3-O-Glucuronide 7-Sulfate; Hesperetin 7-O-Glucuronide (Aglycone Of Hesperidin); Hesperetin 7-O-Sulfate; Hesperetin 7-O-Glucuronide 3-Sulfate; ibuprofen-S; ibuprofen acyl glucuronide; L-isoleucine; Indomethacin; Indomethacin Glucuronide; Indinavir; Indanyl Glucuronide M1; Isosorbide 5-Mononitrate; Isosorbide 5-Mononitrate 2-Beta-D-Glucuronide; potassium; Ketoprofen (2-(3-Benzoylphenyl)Propionic Acid); Ketoprofen Glucuronide; D-lactate; L-lactate; L-leucine; Losartan-E3174/ losartan-M6; Losartan; Losartan-N1-glucuronide; Losartan-M4 (glucuronide derivative); Losartan-N2-glucuronide / Losartan-M7; L-lysine; Maltose; Maltohexaose; maltotriose; D-Mannose.
Boundary reactions, extracellular space, both ways: Midazolam; Midazolam Glucuronide; Midazolam-Glucuronide; D-Methionine; L-methionine; L-methionyl-L-alanine; L-methionine-R-sulfoxide; L-Methionine Sulfoxide; magnesium; Misonidazole; Misonidazole Glucuronide; Mn2+; D-Mannitol; Menaquinone 7; Menaquinone 8; Morphine; Morphine 3-Glucuronide; Morphine 6-Glucuronide; Metronidazole; Metronidazole Beta-D-Glucuronide; Sodium; Nicotinate; Nitrosochloramphenicol; Ammonium; Nisoldipine (M5); Nisoldipine (M5) Glucuronide; Norverapamil; Norverapamil Glucuronide; Nitrazepam, Benzalin, Neozepam; O2; O-Desmethylepigalantamine; O-Desmethylepigalantamine Glucuronide; O-Desmethylgalantamine; O-Desmethylgalantamine Glucuronide; Etravarine Monohydroxylated (M1, M2, M3); Etravarine Monohydroxylated Glucuronide (M7); P-Hydroxyphenobarbital; Phenobarbital O-Glucuronide; Ornithine; L-phenylalanine; Protoheme; p-hydroxyphenylpropionic acid; 3-(3-Hydroxyphenyl)Propionate Glucuronide; Phenacetin Glucuronide; hydrogenphosphate; (R)-Pantothenate; L-proline; Probenecid; Probenecid Acyl Beta-D-Glucuronide; Prontosil; Prontosil Glucuronide; Propranolol; Propranolol Glucuronide; Paroxetine Mi; Paroxetine Mii; Paroxetine Mii Glucuronide; Paroxetine Mi Glucuronide; Putrescine; pitavastatin; pitavastatin-glucuronide; pullulan (n=1200 repeat units, alpha-1,4 and alph-1,6 bounds); pravastatin; pravastatin glucuronide; Ubiquinone-8; R406; Lactam N-Glucuronide Of R406; R529; Glucuronide R529; Regorafenib; Repaglinide; Repaglinide Acyl-Beta-D-Glucuronide; D-ribose; Riboflavin; SKF 104557 (N-Despropyl Ropinirole); SKF 104557 Carbamyl Glucuronide; SKF 96990; SKF 96990 Glucuronide; Hydroxy Ropinirole; SKF 89124 Glucuronide; rosuvastatin; rosuvastatin-glucuronide; Salicin; Sb-611855 (Intermediate Of M3); Sb_Y (Intermediate Of M4); D-glucitol; SCH 488128; SCH 57871; SCH 57871 Glucuronide; L-serine; Nw 1689 (N-Dealkylated Safinamide); Nw 1689 Acyl Glucuronide; Sulfathiazole; Sulfathiazole Glucuronide; simvastatin-acyl-glucuronide; 2-Sulfamoylacetylphenol; 2-Sulfamoylacetylphenol Glucuronide; simvastatin dihydroxy acid form; SN-38; SN38 glucuronide; sulfate; Spermidine; Sulfinpyrazone; Sulfinpyrazone Glucuronide; Sulfinpyrazone Sulfone; Sulfinpyrazone Sulfone Glucuronide; Sitagliptin; Sitagliptin M3 (Ether Glucuronide Conjugate Of A Hydroxylated Derivative); Sitagliptin M4 (N-Carbomyl Glucuronide Conjugate); Succinate; Sucrose; N-(2-Methyl-3-Chlorophenyl)-Anthranilic Acid; Taurine; taurocholate; taurochenodeoxycholate; Taurodeoxycholic acid; Troglitazone; Troglitazone Glucuronide; Thiamin; L-threonine; thiomethyl-sulphoxide-conjugate-acetaminophen; Tolfenamic Acid; Tolfenamic Acid 1A; Tolfenamic Acid 1B; Tolfenamic Acid 1X; Tolfenamic Acid 2; Tolfenamic Acid 2A; Tolfenamic Acid 3; Tolfenamic Acid 4; N-(2-Hydroxymethyl-3-Chlorophenyl)-Anthranilic Acid; N-(2-Hydroxymethyl-3-Chloro-4-Hydroxyphenyl)-Anthranilic Acid; N-(2-Formyl-3-Chlorophenyl) Anthranilic Acid; N-(2-Methyl-3- Chloro-4-Hydroxyphenyl)-Anthranilic Acid; Tolfenamic Acid M4A; N-(2-Methyl-3-Chloro-5-Hydroxyphenyl)-Anthranilic Acid; Tolfenamic Acid M5A; Tolfenamic Acid M5B; N-(2-Carboxy-3-Chlorophenyl)-Anthranilic Acid; N-(2-Methyl-3-Chloro-4-Metoxyphenyl)-Anthranilic Acid; Telmisartan; Telmisartan Glucuronide; thiomethyl-conjugate-acetaminophen; Tolcapone; Tolcapone N-Acetyl Amino Metabolite; Tolcapone N-Acetyl Amino Glucuronide; Tolcapone Amine Derivative; Tolcapone Amine Glucuronide; Tolcapone 3-Beta-D-Glucuronide; Tempol 1-O-Glucuronide And 4-O-Glucoside; Tempol 4-O-Glucoside; Tempol 4-O-Glucuronide.
Boundary reactions, extracellular space, both ways: Tempol Hydroxylamine; Trehalose; L-tryptophan; thiomethyl-sulphoxide-acetaminophen-glucuronide; L-tyrosine; uracil; Urea; L-valine; Xanthine; Zinc.

Genes: SAG0359_RS117150, WP_001152978.1, SAG0359_RS116160, SAG0359_RS118035, SAG0359_RS114975, WP_000246600.1, SAG0359_RS115860, WP_000734875.1, WP_000196860.1, SAG0359_RS113165, gyrB, QOR44_RS03030, SAG0359_RS114470, SAG0359_RS119890, dnaA, SAG0359_RS116845, SAG0359_RS116555, SAG0359_RS113790, SAG0359_RS119070, SAG0359_RS112490, SAG0359_RS116255, SAG0359_RS115070, WP_000351874.1, SAG0359_RS113885, SAG0359_RS111160, SAG0359_RS114980, SAG0359_RS119885, WP_000221690.1, SAG0359_RS113880, SAG0359_RS114005, SAG0359_RS116650, SAG0359_RS117745, SAG0359_RS116735, SAG0359_RS119280, SAG0359_RS116450, SAG0359_RS118555, SAG0359_RS118635, SAG0359_RS120295, SAG0359_RS119695, SAG0359_RS120290, SAG0359_RS118600, SAG0359_RS113175, SAG0359_RS118655, SAG0359_RS119435, SAG0359_RS118675, SAG0359_RS120315, SAG0359_RS111440, SAG0359_RS111435, SAG0359_RS118670, SAG0359_RS118620, SAG0359_RS111360, SAG0359_RS112820, SAG0359_RS118565, SAG0359_RS118665, SAG0359_RS114225, SAG0359_RS118590, SAG0359_RS113565, SAG0359_RS119690, SAG0359_RS121180, SAG0359_RS118630, SAG0359_RS114445, SAG0359_RS112550, SAG0359_RS116210, SAG0359_RS118645, SAG0359_RS117940, SAG0359_RS118625, SAG0359_RS120085, SAG0359_RS116460, SAG0359_RS118570, SAG0359_RS120660, SAG0359_RS118610, SAG0359_RS118685, SAG0359_RS118595, SAG0359_RS117215, SAG0359_RS119945, SAG0359_RS120285, SAG0359_RS119290, SAG0359_RS113720, SAG0359_RS118650, SAG0359_RS119630, SAG0359_RS120585, SAG0359_RS118690, SAG0359_RS119655, SAG0359_RS118140, fmt, SAG0359_RS119065, SAG0359_RS120100, SAG0359_RS111555, SAG0359_RS111740, SAG0359_RS112870, SAG0359_RS118660, SAG0359_RS114230, SAG0359_RS118615, SAG0359_RS118605, SAG0359_RS112420, SAG0359_RS118215, SAG0359_RS112940, SAG0359_RS114220, SAG0359_RS118680, SAG0359_RS01000000121485, SAG0359_RS119830, SAG0359_RS118185, SAG0359_RS112945, SAG0359_RS112545, SAG0359_RS117025, SAG0359_RS118640, SAG0359_RS112880, SAG0359_RS120280, SAG0359_RS111165, SAG0359_RS117170, SAG0359_RS117155, WP_000661525.1, SAG0359_RS112790, SAG0359_RS112725, SAG0359_RS117175, SAG0359_RS121295, SAG0359_RS118560, WP_000754612.1, SAG0359_RS121440, SAG0359_RS119450, SAG0359_RS119445, SAG0359_RS113160, rpoD